# Cardiolipin Biosynthesis CL(14:1(9Z)/16:1(9Z)/18:1(9Z)/18:1(9Z)) (PW011241)

Organism: Saccharomyces cerevisiae S288C
Source: YMDB

## Reactions of these enzymes among the pathway's metabolites
1. PA(14:1(9Z)/16:1(9Z)) + Hydrogen Ion + Cytidine triphosphate => Pyrophosphate + CDP-DG(14:1(9Z)/16:1(9Z)); enzyme: Phosphatidate cytidylyltransferase (CDS1), Phosphatidate cytidylyltransferase, mitochondrial (TAM41)
2. CDP-DG(14:1(9Z)/16:1(9Z)) + Glycerol 3-phosphate => PGP(14:1(9Z)/16:1(9Z)) + Hydrogen Ion + Cytidine monophosphate; enzyme: CDP-diacylglycerol--glycerol-3-phosphate 3-phosphatidyltransferase (PGS1)
3. PGP(14:1(9Z)/16:1(9Z)) + Water => Phosphate + PG(14:1(9Z)/16:1(9Z)); enzyme: Phosphatidylglycerophosphatase GEP4, mitochondrial (GEP4)
4. PG(14:1(9Z)/16:1(9Z)) + CDP-DG(18:1(9Z)/18:1(9Z)) => Cytidine monophosphate + Hydrogen Ion + CL(14:1(9Z)/16:1(9Z)/18:1(9Z)/18:1(9Z)); enzyme: Cardiolipin synthase (CRD1)
5. CL(14:1(9Z)/16:1(9Z)/18:1(9Z)/18:1(9Z)) => 1-MLCL(0:0/16:0/16:0/16:0); enzyme: Cld1p (N1P9W4)
6. 2-MLCL(16:0/16:0/16:0/0:0) => CL(14:1(9Z)/16:1(9Z)/18:1(9Z)/18:1(9Z)); enzyme: Taz1p (N1NWI7)

## Proteins
Probable 1-acyl-sn-glycerol-3-phosphate acyltransferase (SLC1, YDL052C, P33333); Glycerol-3-phosphate O-acyltransferase 1 (GPT1, YBL011W, P32784); Glycerol-3-phosphate O-acyltransferase 2 (GPT2, YKR067W, P36148); Lysophospholipid acyltransferase (ALE1, YOR175C, Q08548); CDP-diacylglycerol--glycerol-3-phosphate 3-phosphatidyltransferase (PGS1, YCL004W, P25578); Phosphatidate cytidylyltransferase (CDS1, YBR029C, P38221); Cardiolipin synthase (CRD1, YDL142C, Q07560); Lipase 5 (TGL5, YOR081C, Q12043); Lipase 4 (TGL4, YKR089C, P36165); Phosphatidylglycerophosphatase GEP4, mitochondrial (GEP4, YHR100C, P38812); Taz1p (N1NWI7); Cld1p (N1P9W4); Mitochondrial distribution and morphology protein 35 (MDM35, YKL053C-A, O60200); Mitochondrial distribution and morphology protein 10 (MDM10, YAL010C, P18409); Maintenance of mitochondrial morphology protein 1 (MMM1, YLL006W, P41800); Mitochondrial distribution and morphology protein 34 (MDM34, YGL219C, P53083); Phosphatidate cytidylyltransferase, mitochondrial (TAM41, YGR046W, P53230); Protein UPS1, mitochondrial (UPS1, YLR193C, Q05776); Lysophosphatidic acid:oleoyl-CoA acyltransferase 1 (LOA1, YPR139C, Q06508); Mitochondrial distribution and morphology protein 12 (MDM12, YOL009C, Q92328)

## Metabolites
Coenzyme A; Glycerol 3-phosphate; Pyrophosphate; LPA(16:0/0:0); Cytidine triphosphate; Palmityl-CoA; Dihydroxyacetone phosphate; Cytidine monophosphate; NADPH; NADP; hexadec-2-enoyl-CoA; palmitoyl-CoA; hydron; water; phosphate; PA(16:0/16:1(9Z)); CL(14:1(9Z)/16:1(9Z)/18:1(9Z)/18:1(9Z)); 1-MLCL(0:0/16:0/16:0/16:0); 2-MLCL(16:0/16:0/16:0/0:0); CDP-DG(14:1(9Z)/16:1(9Z)); CDP-DG(18:1(9Z)/18:1(9Z)); PA(14:1(9Z)/16:1(9Z)); PGP(14:1(9Z)/16:1(9Z)); PG(14:1(9Z)/16:1(9Z)); Glycerone phosphate